Coenzyme B Biosynthesis in an organism or community that the file does not name
Subsystem of (bigg2-bar)-(iAF692).seqplus (SystemsBioinformatics/cbmpy-metadraft), a genome-scale metabolic model of an organism or community that the file does not name. It holds 18 reactions and 5 genes.

1. AKGCAL, EC 4.1.3
   Acetyl-CoA + 2-Oxoglutarate => H+ + CoA + Trans-homoaconitate  (cytosol)
   Genes: Mbar_A2192

2. THACH
   H2O + Trans-homoaconitate <=> S-homocitrate  (cytosol)

3. SHCD
   S-homocitrate <=> H2O + Cis-homoaconitate  (cytosol)

4. CHACH
   H2O + Cis-homoaconitate <=> Threo-isohomocitrate  (cytosol)
   Genes: Mbar_A1961 and Mbar_A0244

5. TIHCD
   NAD+ + Threo-isohomocitrate => 2-oxohexanedioic acid + CO2 + NADH  (cytosol)
   Genes: Mbar_A0248

6. AKACAL
   Acetyl-CoA + 2-oxohexanedioic acid + H2O => H+ + (R)-(homo)2citrate + CoA  (cytosol)
   Genes: Mbar_A2192

7. RH2CD, EC 4.2.1.114
   (R)-(homo)2citrate <=> H2O + Cis-(homo)2aconitate  (cytosol)
   Genes: Mbar_A1961 and Mbar_A0244

8. CH2ACH, EC 4.2.1.114
   H2O + Cis-(homo)2aconitate <=> (-)threo-iso(homo)2citrate  (cytosol)
   Genes: Mbar_A1961 and Mbar_A0244

9. TIH2CD
   (-)threo-iso(homo)2citrate + NAD+ => 2-oxoheptanedioic acid + NADH + CO2  (cytosol)
   Genes: Mbar_A0248

10. AKPCAL
   Acetyl-CoA + 2-oxoheptanedioic acid + H2O => H+ + CoA + (R)-(homo)3citrate  (cytosol)
   Genes: Mbar_A2192

11. RH3CD, EC 4.2.1.114
   (R)-(homo)3citrate <=> H2O + Cis-(homo)3aconitate  (cytosol)
   Genes: Mbar_A1961 and Mbar_A0244

12. CH3ACH, EC 4.2.1.114
   H2O + Cis-(homo)3aconitate <=> (-)threo-iso(homo)3citrate  (cytosol)
   Genes: Mbar_A1961 and Mbar_A0244

13. TIH3CD
   (-)threo-iso(homo)3citrate + NAD+ => CO2 + NADH + 2-oxooctanedioic acid  (cytosol)
   Genes: Mbar_A0248

14. AKSDC
   H+ + 2-oxooctanedioic acid => 7-oxoheptanoic acid + CO2  (cytosol)

15. 7MHS
   L-Cysteine + 7-oxoheptanoic acid + H+ + NADH => L-Serine + NAD+ + 7-mercaptoheptanoic acid  (cytosol)

16. 7MHTS
   L-Threonine + ATP + 7-mercaptoheptanoic acid => Phosphate + ADP + 7-mercaptoheptanoylthreonine + H+  (cytosol)

17. COBS, EC 2.7.1.-
   7-mercaptoheptanoylthreonine + ATP => ADP + Coenzyme b + H+  (cytosol)
   Genes: Mbar_A0806

18. AKSCAL
   Acetyl-CoA + H2O + 2-oxooctanedioic acid => (R)-Glycerate + Pimeloyl-CoA  (cytosol)